Pyruvate metabolism in Micrococcus luteus
Subsystem of Micrococcus_SEED_model (itsamit/GCM), a genome-scale metabolic model of Micrococcus luteus. It holds 4 reactions and 6 genes.
The model file names no subsystems; reactions are grouped by the subsystem or pathway that their identifiers have in BiGG, VMH, KEGG or MetaCyc, so a group may be only a fragment of its pathway.

1. (S)-Lactate:ferricytochrome-c 2-oxidoreductase (rxn00145_c0), EC 1.1.2.3
   2 Cytochrome + L-Lactate ⇌ Pyruvate + 2 H+ + 2 Cytochrome  (cytosol_0)
   Genes: fig|6666666.1000594.peg.1039

2. S lactate acetaldehyde lyase formate forming (rxn00542_c0), EC 4.1.2.36
   L-Lactate ⇌ Formate + Acetaldehyde  (cytosol_0)
   Genes: fig|6666666.1000594.peg.317

3. acetyl CoA glyoxylate C acetyltransferase thioester hydrolysing carboxymethyl forming (rxn00330_c0), EC 2.3.3.9, 4.1.3.2
   H2O + Acetyl-CoA + Glyoxalate → CoA + H+ + L-Malate  (cytosol_0)
   Genes: fig|6666666.1000594.peg.661

4. (S)-Malate:(acceptor) oxidoreductase (rxn00935_c0), EC 1.1.5.4
   FAD + H+ + L-Malate ⇌ Oxaloacetate + FADH2  (cytosol_0)
   Genes: fig|6666666.1000594.peg.20 or fig|6666666.1000594.peg.2447 or fig|6666666.1000594.peg.19

Genes: fig|6666666.1000594.peg.20, fig|6666666.1000594.peg.2447, fig|6666666.1000594.peg.19, fig|6666666.1000594.peg.1039, fig|6666666.1000594.peg.317, fig|6666666.1000594.peg.661